Phospholipid Biosynthesis CL(14:0/12:0/14:0/12:0) (SMP0580278)

Organism: Escherichia coli E24377A
Category: Metabolite Pathway / Metabolic

Description
Phospholipids are membrane components in E. coli. The major phospholipids of E. coli are phosphatidylethanolamine, phosphatidylglycerol, and cardiolipin. All phospholipids contain sn-glycerol-3-phosphate esterified with fatty acids at the sn-1 and sn-2 positions. The reaction starts from a glycerone phosphate (dihydroxyacetone phosphate) produced in glycolysis. The glycerone phosphate is transformed into an sn-glycerol 3-phosphate (glycerol 3 phosphate) by NADPH-driven glycerol-3-phosphate dehydrogenase. sn-Glycerol 3-phosphate is transformed to a 1-acyl-sn-glycerol 3-phosphate (lysophosphatidic acid). This can be achieved by an sn-glycerol-3-phosphate acyltransferase that interacts either with a long-chain acyl-CoA or with an acyl-[acp]. The 1-acyl-sn-glycerol 3-phosphate is transformed into a 1,2-diacyl-sn-glycerol 3-phosphate (phosphatidic acid) through a 1-acylglycerol-3-phosphate O-acyltransferase. This compound is then converted into a CPD-diacylglycerol through a CTP phosphatidate cytididyltransferase. CPD-diacylglycerol can be transformed either into an L-1-phosphatidylserine or an L-1-phosphatidylglycerol-phosphate through a phosphatidylserine synthase or a phosphatidylglycerophosphate synthase, respectively. The L-1-phosphatidylserine transforms into L-1-phosphatidylethanolamine through a phosphatidylserine decarboxylase. On the other hand, L-1-phosphatidylglycerol-phosphate gets transformed into an L-1-phosphatidyl-glycerol through a phosphatidylglycerophosphatase. These 2 products combine to produce a cardiolipin and an ethanolamine. The L-1 phosphatidyl-glycerol can also interact with cardiolipin synthase resulting in a glycerol and a cardiolipin.

References
PMID 8041620, PMID 9278503, PMID 16738553, PMID 10074094, PMID 6251087, PMID 6997313, PMID 1557036, PMID 2995358, PMID 2002065, PMID 9205837, PMID 3042771, PMID 7610040, PMID 3003065, PMID 8195097, PMID 9097040, PMID 2846511, PMID 8940025